One subsystem of ER (cumbof/muODE), a genome-scale metabolic model of an organism or community that the file does not name: 12 reactions and 3 genes.

1. methionine aminotransferase, EC 2.6.1.1, 2.6.1.57, 2.6.1.5, 2.6.1.27
   L-Tyrosine + 4-methylthio 2-oxobutyrate <=> L-Methionine + p-hydroxyphenylpyruvate  (cytosol)
   Genes: CP001107_1_2262 or CP001107_1_2662 or CP001107_1_481

2. 2-keto-4-methylthiobutyrate transamination, EC 2.6.1.1, 2.6.1.57, 2.6.1.27
   L-Glutamate + 4-methylthio 2-oxobutyrate <=> 2-Oxoglutarate + L-Methionine  (cytosol)
   Genes: CP001107_1_2262 or CP001107_1_2662 or CP001107_1_481

3. L-Aspartate:2-oxoglutarate aminotransferase, EC 2.6.1.1, 2.6.1.57, 2.6.1.27
   2-Oxoglutarate + L-Aspartate <=> L-Glutamate + Oxaloacetate  (cytosol)
   Genes: CP001107_1_2262 or CP001107_1_2662 or CP001107_1_481

4. L-Tryptophan:2-oxoglutarate aminotransferase, EC 2.6.1.1, 2.6.1.57, 2.6.1.27
   2-Oxoglutarate + L-Tryptophan <=> L-Glutamate + Indolepyruvate  (cytosol)
   Genes: CP001107_1_2262 or CP001107_1_2662 or CP001107_1_481

5. L-Phenylalanine:2-oxoglutarate aminotransferase, EC 2.6.1.1, 2.6.1.57, 2.6.1.27
   2-Oxoglutarate + L-Phenylalanine <=> L-Glutamate + Phenylpyruvate  (cytosol)
   Genes: CP001107_1_2262 or CP001107_1_2662 or CP001107_1_481

6. L-Tyrosine:2-oxoglutarate aminotransferase, EC 2.6.1.1, 2.6.1.57, 2.6.1.27
   2-Oxoglutarate + L-Tyrosine <=> L-Glutamate + p-hydroxyphenylpyruvate  (cytosol)
   Genes: CP001107_1_2262 or CP001107_1_2662 or CP001107_1_481

7. L-Cysteine:2-oxoglutarate aminotransferase, EC 2.6.1.1, 2.6.1.57, 2.6.1.27
   2-Oxoglutarate + L-Cysteine <=> L-Glutamate + Mercaptopyruvate  (cytosol)
   Genes: CP001107_1_2262 or CP001107_1_2662 or CP001107_1_481

8. L-Cysteate:2-oxoglutarate aminotransferase, EC 2.6.1.1, 2.6.1.57, 2.6.1.27
   2-Oxoglutarate + L-Cysteate <=> L-Glutamate + 3-Sulfopyruvate  (cytosol)
   Genes: CP001107_1_2262 or CP001107_1_2662 or CP001107_1_481

9. 3-Sulfino-L-alanine:2-oxoglutarate aminotransferase, EC 2.6.1.1, 2.6.1.57, 2.6.1.27
   2-Oxoglutarate + 3-Sulfinoalanine <=> L-Glutamate + 3-Sulfinopyruvate  (cytosol)
   Genes: CP001107_1_2262 or CP001107_1_2662 or CP001107_1_481

10. 5-Hydroxy-L-tryptophan:2-oxoglutarate aminotransferase, EC 2.6.1.1, 2.6.1.57, 2.6.1.27
   2-Oxoglutarate + 5-Hydroxy-L-tryptophan <=> L-Glutamate + 5-Hydroxyindolepyruvate  (cytosol)
   Genes: CP001107_1_2262 or CP001107_1_2662 or CP001107_1_481

11. L-erythro-4-Hydroxyglutamate:2-oxoglutarate aminotransferase, EC 2.6.1.1, 2.6.1.57, 2.6.1.27
   2-Oxoglutarate + (2S,4R)-2-amino-4-hydroxypentanedioate <=> L-Glutamate + (2R)-2-hydroxy-4-oxopentanedioate  (cytosol)
   Genes: CP001107_1_2262 or CP001107_1_2662 or CP001107_1_481

12. L-arogenate:2-oxoglutarate aminotransferase, EC 2.6.1.1, 2.6.1.57, 2.6.1.27
   Oxaloacetate + Pretyrosine <=> L-Aspartate + Prephenate  (cytosol)
   Genes: CP001107_1_2262 or CP001107_1_2662 or CP001107_1_481

Subsystem: 4-hydroxyphenylpyruvate biosynthesis